One subsystem of Lactobacillus florum DSM 22689 = JCM 16035 (Tjmoutinho/Lactobacillus), a genome-scale metabolic model of Fructilactobacillus florum DSM 22689 = JCM 16035: 84 reactions and 38 genes.
The model file names no subsystems; reactions are grouped by the subsystem or pathway that their identifiers have in BiGG, VMH, KEGG or MetaCyc, so a group may be only a fragment of its pathway.

1. L-methionine R-oxide transport via ABC system
   H2O [cytosol] + ATP [cytosol] + L-methionine R-oxide [extracellular] → ADP [cytosol] + Phosphate [cytosol] + H+ [cytosol] + L-methionine R-oxide [cytosol]
   Genes: (1423745_._4_._peg_._374 or 1423745_._4_._peg_._464 or 1423745_._4_._peg_._943) and 1423745_._4_._peg_._372

2. Lead (Pb+2) ABC transporter
   H2O [cytosol] + ATP [cytosol] + Pb [cytosol] → ADP [cytosol] + Phosphate [cytosol] + H+ [cytosol] + Pb [extracellular]
   Genes: 1423745_._4_._peg_._1270

3. glycine transport in/out via proton symport, EC 2.A.3.1.-
   Glycine [extracellular] + H+ [extracellular] ⇌ Glycine [cytosol] + H+ [cytosol]
   Genes: 1423745_._4_._peg_._1278 or 1423745_._4_._peg_._805

4. oligopeptide-transporting ATPase, EC 3.6.3.23, 3.A.1.5.-
   H2O [cytosol] + ATP [cytosol] + L-alanylglycine [extracellular] → ADP [cytosol] + Phosphate [cytosol] + H+ [cytosol] + L-alanylglycine [cytosol]
   Genes: (1423745_._4_._peg_._1361 or 1423745_._4_._peg_._1367) or (1423745_._4_._peg_._1363 or 1423745_._4_._peg_._1369) or (1423745_._4_._peg_._1362 or 1423745_._4_._peg_._1366) or (1423745_._4_._peg_._1365 or 1423745_._4_._peg_._1370)

5. Dipeptide transport via ABC system (ala-thr), EC 3.A.1.5.-
   H2O [cytosol] + ATP [cytosol] + ala-L-Thr-L [extracellular] → ADP [cytosol] + Phosphate [cytosol] + H+ [cytosol] + ala-L-Thr-L [cytosol]
   Genes: (1423745_._4_._peg_._1361 or 1423745_._4_._peg_._1367) or (1423745_._4_._peg_._1363 or 1423745_._4_._peg_._1369) or (1423745_._4_._peg_._1362 or 1423745_._4_._peg_._1366) or (1423745_._4_._peg_._1365 or 1423745_._4_._peg_._1370)

6. Dipeptide transport via ABC system (ala-glu), EC 3.A.1.5.-
   H2O [cytosol] + ATP [cytosol] + ala-L-glu-L [extracellular] → ADP [cytosol] + Phosphate [cytosol] + H+ [cytosol] + ala-L-glu-L [cytosol]
   Genes: (1423745_._4_._peg_._1361 or 1423745_._4_._peg_._1367) or (1423745_._4_._peg_._1363 or 1423745_._4_._peg_._1369) or (1423745_._4_._peg_._1362 or 1423745_._4_._peg_._1366) or (1423745_._4_._peg_._1365 or 1423745_._4_._peg_._1370)

7. Cadmium-translocating P-type ATPase, EC 3.6.3.3, 3.6.3.46, 3.A.3.-.-
   H2O [cytosol] + ATP [cytosol] + Cd2+ [cytosol] → ADP [cytosol] + Phosphate [cytosol] + H+ [cytosol] + Cd2+ [extracellular]
   Genes: 1423745_._4_._peg_._1270

8. H2Ot5
   H2O [cytosol] → H2O [extracellular]

9. oligopeptide-transporting ATPase, EC 3.6.3.23, 3.A.1.5.-
   H2O [cytosol] + ATP [cytosol] + Cys-Gly [extracellular] → ADP [cytosol] + Phosphate [cytosol] + H+ [cytosol] + Cys-Gly [cytosol]
   Genes: (1423745_._4_._peg_._1361 or 1423745_._4_._peg_._1367) or (1423745_._4_._peg_._1363 or 1423745_._4_._peg_._1369) or (1423745_._4_._peg_._1362 or 1423745_._4_._peg_._1366) or (1423745_._4_._peg_._1365 or 1423745_._4_._peg_._1370)

10. D-gluconate transport via proton symport, reversible
   H+ [extracellular] + GLCN [extracellular] ⇌ H+ [cytosol] + GLCN [cytosol]
   Genes: 1423745_._4_._peg_._1149

11. Ammonia transport via diffusion
   NH3 [extracellular] ⇌ NH3 [cytosol]
   Genes: 1423745_._4_._peg_._1381

12. oligopeptide-transporting ATPase, EC 3.6.3.23, 3.A.1.5.-
   H2O [cytosol] + ATP [cytosol] + Gly-Met [extracellular] → ADP [cytosol] + Phosphate [cytosol] + H+ [cytosol] + Gly-Met [cytosol]
   Genes: (1423745_._4_._peg_._1361 or 1423745_._4_._peg_._1367) or (1423745_._4_._peg_._1363 or 1423745_._4_._peg_._1369) or (1423745_._4_._peg_._1362 or 1423745_._4_._peg_._1366) or (1423745_._4_._peg_._1365 or 1423745_._4_._peg_._1370)

13. phosphate-transporting ATPase, EC 3.6.3.27, 3.A.1.7.-, 7.3.2.1
   H2O [cytosol] + ATP [cytosol] + Phosphate [extracellular] ⇌ ADP [cytosol] + 2 Phosphate [cytosol] + H+ [cytosol]
   Genes: (1423745_._4_._peg_._522 or 1423745_._4_._peg_._523) and 1423745_._4_._peg_._519 and 1423745_._4_._peg_._520 and 1423745_._4_._peg_._521

14. nonpolar-amino-acid-transporting ATPase, EC 3.6.3.22
   H2O [cytosol] + ATP [cytosol] + L-Methionine [extracellular] → ADP [cytosol] + Phosphate [cytosol] + L-Methionine [cytosol] + H+ [cytosol]
   Genes: (1423745_._4_._peg_._374 or 1423745_._4_._peg_._464 or 1423745_._4_._peg_._943) and 1423745_._4_._peg_._372

15. zinc transport via ABC system, EC 3.A.1.15.-, 7.2.2.s
   H2O [cytosol] + ATP [cytosol] + Zn2+ [extracellular] → ADP [cytosol] + Phosphate [cytosol] + Zn2+ [cytosol] + H+ [cytosol]
   Genes: 1423745_._4_._peg_._242

16. oligopeptide-transporting ATPase, EC 3.6.3.23, 3.A.1.5.-
   H2O [cytosol] + ATP [cytosol] + ala-L-asp-L [extracellular] → ADP [cytosol] + Phosphate [cytosol] + H+ [cytosol] + ala-L-asp-L [cytosol]
   Genes: (1423745_._4_._peg_._1361 or 1423745_._4_._peg_._1367) or (1423745_._4_._peg_._1363 or 1423745_._4_._peg_._1369) or (1423745_._4_._peg_._1362 or 1423745_._4_._peg_._1366) or (1423745_._4_._peg_._1365 or 1423745_._4_._peg_._1370)

17. Gly-Phe ABC transporters, EC 3.A.1.5.-
   H2O [cytosol] + ATP [cytosol] + Gly-Phe [extracellular] → ADP [cytosol] + Phosphate [cytosol] + H+ [cytosol] + Gly-Phe [cytosol]
   Genes: (1423745_._4_._peg_._1361 or 1423745_._4_._peg_._1367) or (1423745_._4_._peg_._1363 or 1423745_._4_._peg_._1369) or (1423745_._4_._peg_._1362 or 1423745_._4_._peg_._1366) or (1423745_._4_._peg_._1365 or 1423745_._4_._peg_._1370)

18. D-serine transport via proton symport, EC 2.A.3.1.-
   H+ [extracellular] + D-Serine [extracellular] ⇌ H+ [cytosol] + D-Serine [cytosol]
   Genes: 1423745_._4_._peg_._1278 or 1423745_._4_._peg_._805

19. SERt2, EC 2.A.42.-.-
   L-Serine [extracellular] + H+ [extracellular] ⇌ L-Serine [cytosol] + H+ [cytosol]
   Genes: 1423745_._4_._peg_._1278 or 1423745_._4_._peg_._805

20. D-methionine transport via ABC system, EC 7.4.2.j
   H2O [cytosol] + ATP [cytosol] + D-Methionine [extracellular] → ADP [cytosol] + Phosphate [cytosol] + H+ [cytosol] + D-Methionine [cytosol]
   Genes: (1423745_._4_._peg_._374 or 1423745_._4_._peg_._464 or 1423745_._4_._peg_._943) and 1423745_._4_._peg_._372

21. Butyro-betaine ABC transport
   H2O [cytosol] + ATP [cytosol] + Butyro-betaine [extracellular] → ADP [cytosol] + Phosphate [cytosol] + H+ [cytosol] + Butyro-betaine [cytosol]
   Genes: 1423745_._4_._peg_._1322 and 1423745_._4_._peg_._1323

22. Gly-Cys ABC transporters, EC 3.A.1.5.-
   H2O [cytosol] + ATP [cytosol] + Gly-Cys [extracellular] → ADP [cytosol] + Phosphate [cytosol] + H+ [cytosol] + Gly-Cys [cytosol]
   Genes: (1423745_._4_._peg_._1361 or 1423745_._4_._peg_._1367) or (1423745_._4_._peg_._1363 or 1423745_._4_._peg_._1369) or (1423745_._4_._peg_._1362 or 1423745_._4_._peg_._1366) or (1423745_._4_._peg_._1365 or 1423745_._4_._peg_._1370)

23. oligopeptide-transporting ATPase, EC 3.6.3.23, 3.A.1.5.-
   H2O [cytosol] + ATP [cytosol] + Gly-Gln [extracellular] → ADP [cytosol] + Phosphate [cytosol] + H+ [cytosol] + Gly-Gln [cytosol]
   Genes: (1423745_._4_._peg_._1361 or 1423745_._4_._peg_._1367) or (1423745_._4_._peg_._1363 or 1423745_._4_._peg_._1369) or (1423745_._4_._peg_._1362 or 1423745_._4_._peg_._1366) or (1423745_._4_._peg_._1365 or 1423745_._4_._peg_._1370)

24. allantoin transport in via proton symport
   H+ [extracellular] + Allantoin [extracellular] ⇌ H+ [cytosol] + Allantoin [cytosol]
   Genes: 1423745_._4_._peg_._1096

25. D-alanine transport via proton symport, EC 2.A.3.1.-
   H+ [extracellular] + D-Alanine [extracellular] ⇌ H+ [cytosol] + D-Alanine [cytosol]
   Genes: (1423745_._4_._peg_._1278 or 1423745_._4_._peg_._805) or (1423745_._4_._peg_._1278 or 1423745_._4_._peg_._805)

26. cytosine transport in via proton symport
   H+ [extracellular] + Cytosine [extracellular] ⇌ H+ [cytosol] + Cytosine [cytosol]
   Genes: 1423745_._4_._peg_._1096

27. Mg2+-importing ATPase, EC 3.6.3.2, 7.2.2.m
   H2O [cytosol] + ATP [cytosol] + Mg [extracellular] → ADP [cytosol] + Phosphate [cytosol] + H+ [cytosol] + Mg [cytosol]

28. Thiamine transporter
   H+ [extracellular] + Thiamin [extracellular] ⇌ H+ [cytosol] + Thiamin [cytosol]
   Genes: 1423745_._4_._peg_._1096

29. L-lactate reversible transport via proton symport
   H+ [extracellular] + L-Lactate [extracellular] ⇌ H+ [cytosol] + L-Lactate [cytosol]
   Genes: 1423745_._4_._peg_._1084

30. L-lysine reversible transport via proton symport
   L-Lysine [extracellular] + H+ [extracellular] ⇌ L-Lysine [cytosol] + H+ [cytosol]
   Genes: 1423745_._4_._peg_._1252

31. Glycine betaine transport via ABC system, EC 3.A.1.12.-
   H2O [cytosol] + ATP [cytosol] + BET [extracellular] → ADP [cytosol] + Phosphate [cytosol] + H+ [cytosol] + BET [cytosol]
   Genes: 1423745_._4_._peg_._1322 and 1423745_._4_._peg_._1323

32. Gly-Try ABC transporters, EC 3.A.1.5.-
   H2O [cytosol] + ATP [cytosol] + Gly-Tyr [extracellular] → ADP [cytosol] + Phosphate [cytosol] + H+ [cytosol] + Gly-Tyr [cytosol]
   Genes: (1423745_._4_._peg_._1361 or 1423745_._4_._peg_._1367) or (1423745_._4_._peg_._1363 or 1423745_._4_._peg_._1369) or (1423745_._4_._peg_._1362 or 1423745_._4_._peg_._1366) or (1423745_._4_._peg_._1365 or 1423745_._4_._peg_._1370)

33. ATP phosphohydrolase (ferric-ion-transporting), EC 3.6.3.30, 7.2.2.e
   H2O [cytosol] + ATP [cytosol] + fe3 [extracellular] → ADP [cytosol] + Phosphate [cytosol] + H+ [cytosol] + fe3 [cytosol]

34. Proton sodium antiport
   H+ [cytosol] + Na+ [extracellular] ⇌ H+ [extracellular] + Na+ [cytosol]
   Genes: 1423745_._4_._peg_._419 or 1423745_._4_._peg_._419

35. manganese transport in via proton symport, EC 2.A.55.-.-
   Mn2+ [extracellular] + H+ [extracellular] → Mn2+ [cytosol] + H+ [cytosol]
   Genes: 1423745_._4_._peg_._294

36. arsenobetaine transport in via ABC system
   H2O [cytosol] + ATP [cytosol] + ARSENOBETAINE [extracellular] → ADP [cytosol] + Phosphate [cytosol] + H+ [cytosol] + ARSENOBETAINE [cytosol]
   Genes: 1423745_._4_._peg_._1322 and 1423745_._4_._peg_._1323

37. L-methionine S-oxide transport via ABC system
   H2O [cytosol] + ATP [cytosol] + L-Methionine S-oxide [extracellular] → ADP [cytosol] + Phosphate [cytosol] + H+ [cytosol] + L-Methionine S-oxide [cytosol]
   Genes: (1423745_._4_._peg_._374 or 1423745_._4_._peg_._464 or 1423745_._4_._peg_._943) and 1423745_._4_._peg_._372

38. Mercury (Hg+2) ABC transporter
   H2O [cytosol] + ATP [cytosol] + Hg2+ [cytosol] → ADP [cytosol] + Phosphate [cytosol] + H+ [cytosol] + Hg2+ [extracellular]
   Genes: 1423745_._4_._peg_._1270

39. oligopeptide-transporting ATPase, EC 3.6.3.23, 3.A.1.5.-
   H2O [cytosol] + ATP [cytosol] + Ala-Leu [extracellular] → ADP [cytosol] + Phosphate [cytosol] + H+ [cytosol] + Ala-Leu [cytosol]
   Genes: (1423745_._4_._peg_._1361 or 1423745_._4_._peg_._1367) or (1423745_._4_._peg_._1363 or 1423745_._4_._peg_._1369) or (1423745_._4_._peg_._1362 or 1423745_._4_._peg_._1366) or (1423745_._4_._peg_._1365 or 1423745_._4_._peg_._1370)

40. oligopeptide-transporting ATPase, EC 3.6.3.23
   H2O [cytosol] + ATP [cytosol] + gly-asp-L [extracellular] → ADP [cytosol] + Phosphate [cytosol] + H+ [cytosol] + gly-asp-L [cytosol]
   Genes: (1423745_._4_._peg_._1361 or 1423745_._4_._peg_._1367) or (1423745_._4_._peg_._1363 or 1423745_._4_._peg_._1369) or (1423745_._4_._peg_._1362 or 1423745_._4_._peg_._1366) or (1423745_._4_._peg_._1365 or 1423745_._4_._peg_._1370)

41. monosaccharide-transporting ATPase, EC 3.6.3.17
   H2O [cytosol] + ATP [cytosol] + D-Ribose [extracellular] → ADP [cytosol] + Phosphate [cytosol] + H+ [cytosol] + D-Ribose [cytosol]
   Genes: 1423745_._4_._peg_._1346 or 1423745_._4_._peg_._1347

42. Hypoxanthine ion-coupled transport
   H+ [extracellular] + HYXN [extracellular] ⇌ H+ [cytosol] + HYXN [cytosol]
   Genes: 1423745_._4_._peg_._1086

43. Crotono-betaine ABC transport
   H2O [cytosol] + ATP [cytosol] + crotonobetaine [extracellular] → ADP [cytosol] + Phosphate [cytosol] + H+ [cytosol] + crotonobetaine [cytosol]
   Genes: 1423745_._4_._peg_._1322 and 1423745_._4_._peg_._1323

44. Dipeptide transport via ABC system (gly-pro-L), EC 3.A.1.5.-
   H2O [cytosol] + ATP [cytosol] + gly-pro-L [extracellular] → ADP [cytosol] + Phosphate [cytosol] + H+ [cytosol] + gly-pro-L [cytosol]
   Genes: (1423745_._4_._peg_._1361 or 1423745_._4_._peg_._1367) or (1423745_._4_._peg_._1363 or 1423745_._4_._peg_._1369) or (1423745_._4_._peg_._1362 or 1423745_._4_._peg_._1366) or (1423745_._4_._peg_._1365 or 1423745_._4_._peg_._1370)

45. Gly-Leu ABC transporters, EC 3.A.1.5.-
   H2O [cytosol] + ATP [cytosol] + Gly-Leu [extracellular] → ADP [cytosol] + Phosphate [cytosol] + H+ [cytosol] + Gly-Leu [cytosol]
   Genes: (1423745_._4_._peg_._1361 or 1423745_._4_._peg_._1367) or (1423745_._4_._peg_._1363 or 1423745_._4_._peg_._1369) or (1423745_._4_._peg_._1362 or 1423745_._4_._peg_._1366) or (1423745_._4_._peg_._1365 or 1423745_._4_._peg_._1370)

46. Biotin ABC transporter
   H2O [cytosol] + ATP [cytosol] + BIOT [extracellular] → ADP [cytosol] + Phosphate [cytosol] + H+ [cytosol] + BIOT [cytosol]
   Genes: 1423745_._4_._peg_._1107

47. O2 transport via diffusion
   O2 [extracellular] ⇌ O2 [cytosol]

48. Dipeptide transport via ABC system (gly-glu)
   H2O [cytosol] + ATP [cytosol] + gly-glu-L [extracellular] → ADP [cytosol] + Phosphate [cytosol] + H+ [cytosol] + gly-glu-L [cytosol]
   Genes: (1423745_._4_._peg_._1361 or 1423745_._4_._peg_._1367) or (1423745_._4_._peg_._1363 or 1423745_._4_._peg_._1369) or (1423745_._4_._peg_._1362 or 1423745_._4_._peg_._1366) or (1423745_._4_._peg_._1365 or 1423745_._4_._peg_._1370)

49. oligopeptide-transporting ATPase, EC 3.6.3.23, 3.A.1.5.-
   H2O [cytosol] + ATP [cytosol] + Ala-Gln [extracellular] → ADP [cytosol] + Phosphate [cytosol] + H+ [cytosol] + Ala-Gln [cytosol]
   Genes: (1423745_._4_._peg_._1361 or 1423745_._4_._peg_._1367) or (1423745_._4_._peg_._1363 or 1423745_._4_._peg_._1369) or (1423745_._4_._peg_._1362 or 1423745_._4_._peg_._1366) or (1423745_._4_._peg_._1365 or 1423745_._4_._peg_._1370)

50. Uracil permease, EC 2.A.40.-.-
   H+ [extracellular] + Uracil [extracellular] ⇌ H+ [cytosol] + Uracil [cytosol]
   Genes: 1423745_._4_._peg_._1096 or 1423745_._4_._peg_._931

51. Dipeptide transport via ABC system (met-ala), EC 3.A.1.5.-
   H2O [cytosol] + ATP [cytosol] + met-L-ala-L [extracellular] → ADP [cytosol] + Phosphate [cytosol] + H+ [cytosol] + met-L-ala-L [cytosol]
   Genes: (1423745_._4_._peg_._1361 or 1423745_._4_._peg_._1367) or (1423745_._4_._peg_._1363 or 1423745_._4_._peg_._1369) or (1423745_._4_._peg_._1362 or 1423745_._4_._peg_._1366) or (1423745_._4_._peg_._1365 or 1423745_._4_._peg_._1370)

52. Dipeptide transport via ABC system (gly-asn), EC 3.A.1.5.-
   H2O [cytosol] + ATP [cytosol] + gly-asn-L [extracellular] → ADP [cytosol] + Phosphate [cytosol] + H+ [cytosol] + gly-asn-L [cytosol]
   Genes: (1423745_._4_._peg_._1361 or 1423745_._4_._peg_._1367) or (1423745_._4_._peg_._1363 or 1423745_._4_._peg_._1369) or (1423745_._4_._peg_._1362 or 1423745_._4_._peg_._1366) or (1423745_._4_._peg_._1365 or 1423745_._4_._peg_._1370)

53. Potassium uptake, EC 1.A.1.-.-
   K+ [extracellular] ⇌ K+ [cytosol]
   Genes: 1423745_._4_._peg_._21

54. oligopeptide-transporting ATPase, EC 3.6.3.23, 3.A.1.5.-
   H2O [cytosol] + ATP [cytosol] + Ala-His [extracellular] → ADP [cytosol] + Phosphate [cytosol] + H+ [cytosol] + Ala-His [cytosol]
   Genes: (1423745_._4_._peg_._1361 or 1423745_._4_._peg_._1367) or (1423745_._4_._peg_._1363 or 1423745_._4_._peg_._1369) or (1423745_._4_._peg_._1362 or 1423745_._4_._peg_._1366) or (1423745_._4_._peg_._1365 or 1423745_._4_._peg_._1370)

55. thiamine transport via ABC system, EC 7.6.2.p
   H2O [cytosol] + ATP [cytosol] + Thiamin [extracellular] → ADP [cytosol] + Phosphate [cytosol] + H+ [cytosol] + Thiamin [cytosol]
   Genes: 1423745_._4_._peg_._1105

56. CO2 transporter via diffusion
   CO2 [extracellular] ⇌ CO2 [cytosol]

57. Dinucleoside transport (dATP)
   dATP [extracellular] → dATP [cytosol]

58. L-valine transport in via proton symport
   H+ [extracellular] + L-Valine [extracellular] → H+ [cytosol] + L-Valine [cytosol]

59. Transport of D-glucosamine 6-phosphate, extracellular
   D-Glucosamine phosphate [extracellular] → D-Glucosamine phosphate [cytosol]

60. dTTP reversible uniport
   TTP [extracellular] → TTP [cytosol]

61. Cobinamide transport via ABC system, EC 7.6.2.g
   H2O [cytosol] + ATP [cytosol] + Cobinamide [extracellular] → ADP [cytosol] + Phosphate [cytosol] + H+ [cytosol] + Cobinamide [cytosol]

62. riboflavin transport in via proton symport
   H+ [extracellular] + Riboflavin [extracellular] → H+ [cytosol] + Riboflavin [cytosol]

63. NADP transporter
   NADP [extracellular] → NADP [cytosol]

64. S-adenosylmethionine permease SAM3
   S-Adenosyl-L-methionine [extracellular] + H+ [extracellular] → S-Adenosyl-L-methionine [cytosol] + H+ [cytosol]

65. sulfate transport in via proton symport, EC 2.A.53.-.-
   Sulfate [extracellular] + H+ [extracellular] → Sulfate [cytosol] + H+ [cytosol]

66. calcium transport in/out via proton antiporter, EC 2.A.19.-.-
   Ca2+ [extracellular] + H+ [cytosol] → Ca2+ [cytosol] + H+ [extracellular]

67. cobalt transport in/out via permease (no H+)
   Co2+ [extracellular] → Co2+ [cytosol]

68. chlorideion transport out via diffusion
   Cl- [extracellular] → Cl- [cytosol]

69. Nucleoside transport (GTP)
   GTP [extracellular] → GTP [cytosol]

70. Heme transport via ABC system
   H2O [cytosol] + ATP [cytosol] + Heme [extracellular] → ADP [cytosol] + Phosphate [cytosol] + Heme [cytosol] + H+ [cytosol]

71. Branched chain amino acid:H+ symporter (Isoleucine)
   H+ [extracellular] + L-Isoleucine [extracellular] → H+ [cytosol] + L-Isoleucine [cytosol]

72. 4-Hydroxybenzoate transport via proton symport
   H+ [extracellular] + 4-Hydroxybenzoate [extracellular] → H+ [cytosol] + 4-Hydroxybenzoate [cytosol]

73. Dinucleoside transport (dGTP)
   dGTP [extracellular] → dGTP [cytosol]

74. L-tryptophan transport in via proton symport, EC 2.A.3.1.-
   L-Tryptophan [extracellular] + H+ [extracellular] → L-Tryptophan [cytosol] + H+ [cytosol]

75. NADH dehydrogenase (demethylmenaquinone-8 & 2.8 protons), EC 1.6.5.3
   NAD [cytosol] + 2.8 H+ [extracellular] + 2-Demethylmenaquinol 8 [cytosol] → NADH [cytosol] + 3.8 H+ [cytosol] + 2-Demethylmenaquinone 8 [cytosol]

76. Menaquinone transport
   Menaquinone 7 [extracellular] → Menaquinone 7 [cytosol]

77. Dephospho-CoA transporter
   2 H+ [extracellular] + Dephospho-CoA [extracellular] → 2 H+ [cytosol] + Dephospho-CoA [cytosol]

78. CoA transporter
   CoA [extracellular] → CoA [cytosol]

79. spermidine transport via ABC system, EC 3.6.3.31
   H2O [cytosol] + ATP [cytosol] + Spermidine [extracellular] → ADP [cytosol] + Phosphate [cytosol] + H+ [cytosol] + Spermidine [cytosol]

80. folate transport via proton simport
   H+ [extracellular] + Folate [extracellular] → H+ [cytosol] + Folate [cytosol]

81. Copper transport via ABC system
   H2O [cytosol] + ATP [cytosol] + Cu2+ [extracellular] → ADP [cytosol] + Phosphate [cytosol] + Cu2+ [cytosol] + H+ [cytosol]
   Genes: 1423745_._4_._peg_._1270

82. Copper-transporting ATPase, EC 3.6.3.-, 3.6.3.4, 3.A.3.-.-
   H2O [cytosol] + ATP [cytosol] + Cu2+ [cytosol] → ADP [cytosol] + Phosphate [cytosol] + Cu2+ [extracellular] + H+ [cytosol]
   Genes: 1423745_._4_._peg_._1270

83. arginine/ornithine antiporter
   L-Arginine [extracellular] + Ornithine [cytosol] ⇌ L-Arginine [cytosol] + Ornithine [extracellular]
   Genes: 1423745_._4_._peg_._1286

84. ornithine transport via diffusion (extracellular to periplasm)
   Ornithine [extracellular] → Ornithine [cytosol]

Genes: 1423745_._4_._peg_._374, 1423745_._4_._peg_._464, 1423745_._4_._peg_._943, 1423745_._4_._peg_._372, 1423745_._4_._peg_._1270, 1423745_._4_._peg_._1278, 1423745_._4_._peg_._805, 1423745_._4_._peg_._1361, 1423745_._4_._peg_._1367, 1423745_._4_._peg_._1363, 1423745_._4_._peg_._1369, 1423745_._4_._peg_._1362, 1423745_._4_._peg_._1366, 1423745_._4_._peg_._1365, 1423745_._4_._peg_._1370, 1423745_._4_._peg_._1149, 1423745_._4_._peg_._1381, 1423745_._4_._peg_._1286, 1423745_._4_._peg_._522, 1423745_._4_._peg_._523, 1423745_._4_._peg_._519, 1423745_._4_._peg_._520, 1423745_._4_._peg_._521, 1423745_._4_._peg_._242, 1423745_._4_._peg_._1322, 1423745_._4_._peg_._1323, 1423745_._4_._peg_._1096, 1423745_._4_._peg_._1084, 1423745_._4_._peg_._1252, 1423745_._4_._peg_._419, 1423745_._4_._peg_._294, 1423745_._4_._peg_._1346, 1423745_._4_._peg_._1347, 1423745_._4_._peg_._1086, 1423745_._4_._peg_._1107, 1423745_._4_._peg_._931, 1423745_._4_._peg_._21, 1423745_._4_._peg_._1105

Subsystem: Transport